L-arginine biosynthesis I (via L-ornithine) in an organism or community that the file does not name
Subsystem of GCA_002222615.2 (dienerlab/2026_strain_course), a genome-scale metabolic model of an organism or community that the file does not name. It holds 8 reactions and 8 genes.

1. hydrogen-carbonate:L-glutamine amido-ligase (ADP-forming, carbamate-phosphorylating), EC 6.3.5.5
   H2O + 2 ATP + L-Glutamine + H2CO3 => 2 H+ + 2 ADP + Phosphate + L-Glutamate + Carbamoylphosphate  (cytosol)
   Genes: (CP022412_2_1187 or CP022412_2_2811) and CP022412_2_2812

2. Acetyl-CoA:L-glutamate N-acetyltransferase, EC 2.3.1.1
   L-Glutamate + Acetyl-CoA => H+ + CoA + N-Acetyl-L-glutamate  (cytosol)
   Genes: CP022412_2_1085

3. ATP:N-acetyl-L-glutamate 5-phosphotransferase, EC 2.7.2.8
   ATP + N-Acetyl-L-glutamate <=> ADP + n-acetylglutamyl-phosphate  (cytosol)
   Genes: CP022412_2_899

4. N-acetyl-L-glutamate-5-semialdehyde:NADP+ 5-oxidoreductase (phosphrylating), EC 1.2.1.38
   Phosphate + NADP + 2-Acetamido-5-oxopentanoate <=> H+ + NADPH + n-acetylglutamyl-phosphate  (cytosol)
   Genes: CP022412_2_1118

5. N2-Acetyl-L-ornithine:2-oxoglutarate aminotransferase, EC 2.6.1.11
   2-Oxoglutarate + N-Acetylornithine <=> L-Glutamate + 2-Acetamido-5-oxopentanoate  (cytosol)
   Genes: CP022412_2_1117

6. L-Citrulline:L-aspartate ligase (AMP-forming), EC 6.3.4.5
   ATP + L-Aspartate + Citrulline => 2 H+ + AMP + PPi + L-Argininosuccinate  (cytosol)
   Genes: CP022412_2_1119

7. 2-(Nomega-L-arginino)succinate arginine-lyase (fumarate-forming), EC 4.3.2.1
   L-Argininosuccinate <=> Fumarate + L-Arginine  (cytosol)
   Genes: CP022412_2_1085

8. rxn07456, EC 6.3.5.5
   2 ATP + H2CO3 + NH3 => 2 H+ + 2 ADP + Phosphate + Carbamoylphosphate  (cytosol)
   Genes: (CP022412_2_1187 or CP022412_2_2811) and CP022412_2_2812

Genes: CP022412_2_1085, CP022412_2_1187, CP022412_2_2811, CP022412_2_2812, CP022412_2_1119, CP022412_2_1117, CP022412_2_899, CP022412_2_1118